Inositol phosphate metabolism - Methylobacterium sp. DM1
KEGG pathway metd00562
Organism: Methylobacterium sp. DM1 (Prokaryotes > Bacteria > Alphaproteobacteria > Methylobacterium)
The steps and any description are KEGG's general ones. This genome's genes are matched to them by orthology.
Only part of this genome's gene assignments is listed here.
Class: Metabolism > Carbohydrate metabolism

Reactions:
  1D-myo-Inositol 3-phosphate => myo-Inositol. 1D-myo-Inositol 3-phosphate + H2O <=> myo-Inositol + Orthophosphate (R01187, EC 3.1.3.25). Catalysed by myo-inositol-1(or 4)-monophosphatase: C0214_02465, C0214_03785.
  Inositol 1-phosphate => myo-Inositol. Inositol 1-phosphate + H2O <=> myo-Inositol + Orthophosphate (R01185, EC 3.1.3.25). Catalysed by myo-inositol-1(or 4)-monophosphatase: C0214_02465, C0214_03785.
  Glycerone phosphate => D-Glyceraldehyde 3-phosphate. D-Glyceraldehyde 3-phosphate <=> Glycerone phosphate (R01015, EC 5.3.1.1). Catalysed by triosephosphate isomerase (TIM): C0214_25610.
  myo-Inositol 4-phosphate => myo-Inositol. myo-Inositol 4-phosphate + H2O <=> myo-Inositol + Orthophosphate (R01186, EC 3.1.3.25). Catalysed by myo-inositol-1(or 4)-monophosphatase: C0214_02465, C0214_03785.
  D-Glucose 6-phosphate <=> 1D-myo-Inositol 3-phosphate (R07324, EC 5.5.1.4). Catalysed by myo-inositol-1-phosphate synthase: C0214_05520, C0214_15050.
